formaldehyde assimilation II (assimilatory RuMP Cycle) in an organism or community that the file does not name
Subsystem of DL (cumbof/muODE), a genome-scale metabolic model of an organism or community that the file does not name. It holds 23 reactions and 6 genes.

- D-Ribulose5-phosphate ⇌ D-Xylulose5-phosphate in the cytosol. D-Ribulose-5-phosphate 3-epimerase (EC 5.1.3.1), encoded by CP102280_1_1938.
- ATP + Sedoheptulose7-phosphate → H+ + ADP + Sedoheptulose 1,7-bisphosphate in the cytosol. ATP:Sedoheptulose 7-phosphate 1-phosphotransferase (EC 2.7.1.11), encoded by CP102280_1_240 or CP102280_1_75.
- Sedoheptulose 1,7-bisphosphate ⇌ Glycerone-phosphate + D-Erythrose4-phosphate in the cytosol. Sedoheptulose 1,7-bisphosphate D-glyceraldehyde-3-phosphate-lyase (EC 4.1.2.13), encoded by CP102280_1_2053 or CP102280_1_2339.
- D-fructose-1,6-bisphosphate ⇌ Glycerone-phosphate + Glyceraldehyde3-phosphate in the cytosol. D-fructose-1,6-bisphosphate D-glyceraldehyde-3-phosphate-lyase (glycerone-phosphate-forming) (EC 4.1.2.13), encoded by CP102280_1_2053 or CP102280_1_2339.
- D-fructose-1-phosphate ⇌ Glycerone-phosphate + D-Glyceraldehyde in the cytosol. D-Fructose 1-phosphate D-glyceraldehyde-3-phosphate-lyase (EC 4.1.2.13), encoded by CP102280_1_2053 or CP102280_1_2339.
- 1,6-di-O-phosphonato-beta-D-fructofuranose ⇌ Glycerone-phosphate + Glyceraldehyde3-phosphate in the cytosol. beta-D-fructose-1,6-bisphosphate D-glyceraldehyde-3-phosphate-lyase (glycerone-phosphate-forming) (EC 4.1.2.13), encoded by CP102280_1_2053 or CP102280_1_2339.
- Glyceraldehyde3-phosphate + Sedoheptulose7-phosphate ⇌ D-fructose-6-phosphate + D-Erythrose4-phosphate in the cytosol. sedoheptulose-7-phosphate:D-glyceraldehyde-3-phosphate glyceronetransferase (EC 2.2.1.2), encoded by CP102280_1_80.
- ATP + D-fructose-6-phosphate → H+ + ADP + D-fructose-1,6-bisphosphate in the cytosol. ATP:D-fructose-6-phosphate 1-phosphotransferase (EC 2.7.1.11), encoded by CP102280_1_240 or CP102280_1_75.
- CTP + D-fructose-6-phosphate → H+ + CDP + D-fructose-1,6-bisphosphate in the cytosol. CTP:D-fructose-6-phosphate 1-phosphotransferase (EC 2.7.1.11), encoded by CP102280_1_240 or CP102280_1_75.
- UTP + D-fructose-6-phosphate → H+ + UDP + D-fructose-1,6-bisphosphate in the cytosol. UTP:D-fructose-6-phosphate 1-phosphotransferase (EC 2.7.1.11), encoded by CP102280_1_240 or CP102280_1_75.
- ITP + D-fructose-6-phosphate → H+ + IDP + D-fructose-1,6-bisphosphate in the cytosol. ITP:D-fructose-6-phosphate 1-phosphotransferase (EC 2.7.1.11), encoded by CP102280_1_240 or CP102280_1_75.
- CTP + Sedoheptulose7-phosphate → H+ + CDP + Sedoheptulose 1,7-bisphosphate in the cytosol. CTP:Sedoheptulose 7-phosphate 1-phosphotransferase (EC 2.7.1.11), encoded by CP102280_1_240 or CP102280_1_75.
- UTP + Sedoheptulose7-phosphate → H+ + UDP + Sedoheptulose 1,7-bisphosphate in the cytosol. UTP:Sedoheptulose 7-phosphate 1-phosphotransferase (EC 2.7.1.11), encoded by CP102280_1_240 or CP102280_1_75.
- ITP + Sedoheptulose7-phosphate → H+ + IDP + Sedoheptulose 1,7-bisphosphate in the cytosol. ITP:Sedoheptulose 7-phosphate 1-phosphotransferase (EC 2.7.1.11), encoded by CP102280_1_240 or CP102280_1_75.
- ATP + D-Tagatose 6-phosphate → H+ + ADP + D-Tagatose 1,6-biphosphate in the cytosol. ATP:D-tagatose-6-phosphate 1-phosphotransferase (EC 2.7.1.11), encoded by CP102280_1_240 or CP102280_1_75.
- CTP + D-Tagatose 6-phosphate → H+ + CDP + D-Tagatose 1,6-biphosphate in the cytosol. CTP:D-Tagatose 6-phosphate 1-phosphotransferase (EC 2.7.1.11), encoded by CP102280_1_240 or CP102280_1_75.
- UTP + D-Tagatose 6-phosphate → H+ + UDP + D-Tagatose 1,6-biphosphate in the cytosol. UTP:D-Tagatose 6-phosphate 1-phosphotransferase (EC 2.7.1.11), encoded by CP102280_1_240 or CP102280_1_75.
- ITP + D-Tagatose 6-phosphate → H+ + IDP + D-Tagatose 1,6-biphosphate in the cytosol. ITP:D-Tagatose 6-phosphate 1-phosphotransferase (EC 2.7.1.11), encoded by CP102280_1_240 or CP102280_1_75.
- CTP + 6-O-phosphonato-beta-D-fructofuranose → H+ + CDP + 1,6-di-O-phosphonato-beta-D-fructofuranose in the cytosol. CTP:D-fructose-6-phosphate 1-phosphotransferase (EC 2.7.1.11), encoded by CP102280_1_240 or CP102280_1_75.
- UTP + 6-O-phosphonato-beta-D-fructofuranose → H+ + UDP + 1,6-di-O-phosphonato-beta-D-fructofuranose in the cytosol. UTP:D-fructose-6-phosphate 1-phosphotransferase (EC 2.7.1.11), encoded by CP102280_1_240 or CP102280_1_75.
- ITP + 6-O-phosphonato-beta-D-fructofuranose → H+ + IDP + 1,6-di-O-phosphonato-beta-D-fructofuranose in the cytosol. ITP:D-fructose-6-phosphate 1-phosphotransferase (EC 2.7.1.11), encoded by CP102280_1_240 or CP102280_1_75.
- ATP + 6-O-phosphonato-beta-D-fructofuranose → H+ + ADP + 1,6-di-O-phosphonato-beta-D-fructofuranose in the cytosol. ATP:D-fructose-6-phosphate 1-phosphotransferase (EC 2.7.1.11), encoded by CP102280_1_240 or CP102280_1_75.
- L-ribulose-5-phosphate ⇌ L-Xylulose 5-phosphate in the cytosol. Ribulose Phosphate 3 Epimerase (EC 5.1.3.1), encoded by CP102280_1_1938.